AGORA2 Escherichia coli O157 H7 str FRIK2000, a genome-scale metabolic model of Escherichia coli O157 H7 str FRIK2000: subsystems with one or two reactions

Carbon fixation pathways in prokaryotes
- 3-hydroxypropanoyl-CoA(4-) <-> H2O + acryloyl-CoA(4-) in the cytosol. 3-Hydroxypropionyl-CoA hydro-lyase, encoded by MBRIFRIK2000_RS0101210 or MBRIFRIK2000_RS0113670.

Benzoate degradation
- CoA + 3-Oxoadipyl-CoA -> Acetyl-CoA + Succinyl-CoA in the cytosol. 3-oxoadipyl-CoA thiolase (EC 2.3.1.174), no gene assigned.

Aminobenzoate degradation
- 4-nitrophenyl phosphate(2-) + H2O -> H+ + phosphate + 4-Hydroxynitrobenzene, p-Nitrophenol in the cytosol. 4-Nitrophenyl phosphate phosphohydrolase (EC 3.1.3.1, 3.1.3.2, 3.1.3.41), encoded by MBRIFRIK2000_RS0104540.
- Benzamide + H2O -> benzoate + Ammonium in the cytosol. Acylamide aminohydrolase (EC 3.5.1.4), encoded by MBRIFRIK2000_RS0103855.

Beta-alanine metabolism
- 4-Aminobutanal + H2O + NAD+ -> 4-Aminobutanoate + 2 H+ + NADH in the cytosol. Aminobutyraldehyde Dehydrogenase (EC 1.2.1.-, 1.2.1.19, 1.2.1.3), encoded by MBRIFRIK2000_RS0107245.
- L-aspartate + H+ -> beta-alanine + CO2 in the cytosol. Aspartate 1-Decarboxylase (EC 4.1.1.11, 4.1.1.15), encoded by 637388.3.3973.peg.

Transport, extracellular
- Benzamide [extracellular space] <-> Benzamide [periplasm]. Benzamide diffusion extracellular to periplasm, no gene assigned.

Biosynthesis of siderophore group nonribosomal peptides
- H2O + Isochorismate -> 2,3-Dihydro-2,3-dihydroxybenzoate + Pyruvate in the cytosol. isochorismatase (EC 3.3.2.1), encoded by MBRIFRIK2000_RS0105570.
- 2,3-Dihydro-2,3-dihydroxybenzoate + NAD+ <-> 2,3-Dihydroxybenzoate + H+ + NADH in the cytosol. 2,3-dihydro-2,3-dihydroxybenzoate dehydrogenase (EC 1.3.1.28), encoded by MBRIFRIK2000_RS0105575.

Nucleotide sugar metabolism
- dTTP + D-Glucose 1-phosphate + H+ -> dTDP-glucose(2-) + Diphosphate in the cytosol. Glucose-1-Phosphate Thymidylyltransferase (EC 2.7.7.24), encoded by MBRIFRIK2000_RS0113390.
- dTDP-glucose(2-) -> dTDP-4-dehydro-6-deoxy-alpha-D-glucose(2-) + H2O in the cytosol. DTDPglucose 4, 6-Dehydratase (EC 4.2.1.46), encoded by MBRIFRIK2000_RS0113385.

Heparan sulfate degradation
- H2O + Lactulose -> D-Fructose + D-Galactose in the cytosol. B-galactosidase (Lactulose), encoded by 637388.3.5169_12.peg or 637388.3.876_12.peg.

tRNA Charging
- L-Glutamyl-tRNA(Glu) + H+ + NADPH -> L-Glutamate 1-semialdehyde + NADP+ + tRNA (Glu) in the cytosol. glutamyl-tRNA reductase (EC 1.2.1.70), encoded by MBRIFRIK2000_RS0110155.
- ATP + L-glutamate + tRNA (Glu) -> AMP + L-Glutamyl-tRNA(Glu) + Diphosphate in the cytosol. Glutamyl-tRNA synthetase (EC 6.1.1.17), encoded by MBRIFRIK2000_RS0100925.

Miscellaneous
- CO2 + H2O <-> H+ + Bicarbonate in the cytosol. Carboxylic Acid Dissociation (EC 4.2.1.1), encoded by MBRIFRIK2000_RS0120175 or MBRIFRIK2000_RS0104330.

Squalene and cholesterol synthesis
- Isopentenyl diphosphate <-> Dimethylallyl diphosphate in the cytosol. Isopentenyl-Diphosphate D-Isomerase (EC 5.3.3.2), encoded by MBRIFRIK2000_RS0116645.

Oxidative phosphorylation
- H2O + Diphosphate -> H+ + 2 phosphate in the cytosol. Inorganic Diphosphatase (EC 3.6.1.1), encoded by MBRIFRIK2000_RS0112265.

Lipoate metabolism
- ATP + Lipoate <-> lipoyl-AMP(1-) + Diphosphate in the cytosol. RE1944 (EC 2.3.1.65), encoded by MBRIFRIK2000_RS1000000133670.

Selenoamino acid metabolism
- ATP + H2O + Selenide -> AMP + phosphate + Selenophosphate in the cytosol. Selenophosphate Synthase (EC 2.7.9.3), encoded by MBRIFRIK2000_RS0124575.

Naphthalene degradation
- Naphthyl-2-methyl-succinic acid + Succinyl-CoA <-> Naphthyl-2-methyl-succinyl-CoA + Succinate in the cytosol. Acetyl-CoA:acetoacetyl-CoA transferase, alpha subunit (EC 2.8.3.8) (EC 2.8.3.-), encoded by MBRIFRIK2000_RS0125160 and MBRIFRIK2000_RS0125160.